One subsystem of SRR9206178.asm1 (Gibbons-Lab/2021_microbiome_course_data), a genome-scale metabolic model of an organism or community that the file does not name: 4 reactions and 6 genes.
The model file names no subsystems; reactions are grouped by the subsystem or pathway that their identifiers have in BiGG, VMH, KEGG or MetaCyc, so a group may be only a fragment of its pathway.

reaction | equation | compartment | EC | gene rule | PMID
Beta-glucosidase | Cellobiose + H2O <-> 2 D-Glucose | cytosol | 3.2.1.21, 3.2.1.74 | k141_32_163 or k141_58_353 | -
Beta-glucoside kinase | ATP + Cellobiose + H2O -> ADP + D-Glucose 6-phosphate + D-Glucose + H+ | cytosol | - | k141_13_358 | -
Alpha glucosidase | H2O + Maltose -> 2 D-Glucose | cytosol | 3.2.1.20 | k141_30_285 or k141_30_371 | -
Maltose phosphorylase | Maltose + Phosphate -> Beta D Glucose 1 phosphate + D-Glucose | cytosol | 2.4.1.8 | k141_30_386 | -

Genes: k141_32_163, k141_58_353, k141_13_358, k141_30_285, k141_30_371, k141_30_386

Subsystem: Starch and sucrose metabolism